Aromatic amino acid degradation in Paraburkholderia xenovorans LB400
Subsystem of Burkholderia_xenovorans_LB400_SEED_model (yw595/SEED), a genome-scale metabolic model of Paraburkholderia xenovorans LB400. It holds 12 reactions and 13 genes.

reaction | equation | compartment | EC | gene rule | PMID
rxn00497: L-Phenylalanine carboxy-lyase | L-Phenylalanine + H+ => CO2 + Phenethylamine | cytosol | 4.1.1.28 | peg.3913 | -
rxn00484: L-Tryptophan decarboxy-lyase | L-Tryptophan + H+ => CO2 + Tryptamine | cytosol | 4.1.1.28 | peg.3913 | -
rxn00999: Phenylpyruvate:oxygen oxidoreductase (hydroxylating,decarboxylating) | O2 + Phenylpyruvate => CO2 + 2-Hydroxyphenylacetate | cytosol | 1.13.11.27 | (peg.1846) or (peg.327) or (peg.8570) | -
rxn00479: L-Tryptophan:oxygen 2-oxidoreductase(decarboxylating) | O2 + L-Tryptophan => H2O + CO2 + Indole-3-acetamide | cytosol | 1.13.12.3 | peg.4735 | -
rxn02222: Indole-3-acetamide amidohydrolase | H2O + Indole-3-acetamide => NH3 + Indoleacetate | cytosol | 3.5.1.4 | (peg.4667) or (peg.8700) | -
rxn02366: 3,4-Dihydroxyphenylacetate:oxygen 2,3-oxidoreductase (decyclizing) | O2 + Homoprotocatechuate => H+ + 5-Carboxymethyl-2-hydroxymuconic semialdehyde | cytosol | 1.13.11.15 | peg.3014 | -
rxn03055: 5-carboxymethyl-2-hydroxymuconic-semialdehyde:NAD+ oxidoreductase | H2O + NAD + 5-Carboxymethyl-2-hydroxymuconic semialdehyde <=> NADH + 2 H+ + 5-Carboxymethyl-2-hydroxymuconate | cytosol | 1.2.1.45 | peg.3013 | -
rxn03040: 5-Carboxymethyl-2-hydroxymuconate | 5-Carboxymethyl-2-hydroxymuconate <=> 5-Carboxy-2-oxohept-3-enedioate | cytosol | 5.3.3.10 | peg.3015 | -
rxn01315: L-Phenylalanine,tetrahydrobiopterin:oxygen oxidoreductase | O2 + L-Phenylalanine + Tetrahydrobiopterin => H2O + L-Tyrosine + Dihydrobiopterin | cytosol | 1.14.16.1 | peg.8028 | -
rxn00529: L-Tyrosine carboxy-lyase | H+ + L-Tyrosine => CO2 + Tyramine | cytosol | 4.1.1.25 | peg.3913 | -
rxn02883 | 2,4-Dihydroxyhept-2-enedioate => H2O + 2-Oxohept-3-enedioate | cytosol | 4.2.1.- | peg.3016 | -
rxn01203 | 2,4-Dihydroxyhept-2-enedioate => Pyruvate + 4-Oxobutanoate | cytosol | 4.1.2.- | peg.3017 | -

Genes: peg.4667, peg.8700, peg.3913, peg.1846, peg.327, peg.8570, peg.4735, peg.3013, peg.3014, peg.3015, peg.8028, peg.3016, peg.3017